# Cardiolipin Biosynthesis CL(14:0/10:0(3-OH)/14:0/10:0(3-OH)) (SMP0672648)

Organism: Escherichia coli K-12
Category: Metabolite Pathway / Metabolic

## Summary
Phospholipids are membrane components in E. coli. The major phospholipids of E. coli are phosphatidylethanolamine, phosphatidylglycerol, and cardiolipin. All phospholipids contain sn-glycerol-3-phosphate esterified with fatty acids at the sn-1 and sn-2 positions. The reaction starts from a glycerone phosphate (dihydroxyacetone phosphate) produced in glycolysis. The glycerone phosphate is transformed into an sn-glycerol 3-phosphate (glycerol 3 phosphate) by NADPH-driven glycerol-3-phosphate dehydrogenase. sn-Glycerol 3-phosphate is transformed to a 1-acyl-sn-glycerol 3-phosphate (lysophosphatidic acid). This can be achieved by an sn-glycerol-3-phosphate acyltransferase that interacts either with a long-chain acyl-CoA or with an acyl-[acp]. The 1-acyl-sn-glycerol 3-phosphate is transformed into a 1,2-diacyl-sn-glycerol 3-phosphate (phosphatidic acid) through a 1-acylglycerol-3-phosphate O-acyltransferase. This compound is then converted into a CPD-diacylglycerol through a CTP phosphatidate cytididyltransferase. CPD-diacylglycerol can be transformed either into an L-1-phosphatidylserine or an L-1-phosphatidylglycerol-phosphate through a phosphatidylserine synthase or a phosphatidylglycerophosphate synthase, respectively. The L-1-phosphatidylserine transforms into L-1-phosphatidylethanolamine through a phosphatidylserine decarboxylase. On the other hand, L-1-phosphatidylglycerol-phosphate gets transformed into an L-1-phosphatidyl-glycerol through a phosphatidylglycerophosphatase. These 2 products combine to produce a cardiolipin and an ethanolamine. The L-1 phosphatidyl-glycerol can also interact with cardiolipin synthase resulting in a glycerol and a cardiolipin.

## References
PMID 8041620, PMID 9278503, PMID 16738553, PMID 10074094, PMID 6251087, PMID 6997313, PMID 1557036, PMID 2995358, PMID 2002065, PMID 9205837, PMID 3042771, PMID 7610040, PMID 3003065, PMID 8195097, PMID 9097040, PMID 2846511, PMID 8940025